SsalmonicidaATCC50377 (maureencarey/paradigm): Nucleotide Salvage Pathway
Organism: an organism or community that the file does not name
64 reactions and 31 genes.
The model file names no subsystems; reactions are grouped by the subsystem or pathway that their identifiers have in BiGG, VMH, KEGG or MetaCyc, so a group may be only a fragment of its pathway.

- AMP + H2O → Adenosine + Phosphate in the cytosol. 5'-nucleotidase (AMP) (EC 3.1.3.5), encoded by SS50377_16775-t26_1-p1.
- Adenosine + ATP → ADP + AMP + H+ in the cytosol. Adenosine kinase (EC 2.7.1.20, 2.7.1.74), encoded by SS50377_10719-t26_1-p1 or SS50377_12479-t26_1-p1 or SS50377_15603-t26_1-p1 or SS50377_17730-t26_1-p1.
- Adenosine + Phosphate → Adenine + Alpha-D-Ribose 1-phosphate in the cytosol. Purine-nucleoside phosphorylase (Adenosine) (EC 2.4.2.1), encoded by SS50377_12260-t26_1-p1 or SS50377_17789-t26_1-p1.
- Adenine + 5-Phospho-alpha-D-ribose 1-diphosphate → AMP + Diphosphate in the cytosol. Adenine phosphoribosyltransferase (EC 2.4.2.8, 2.4.2.7), encoded by SS50377_10617-t26_1-p1 or SS50377_10627-t26_1-p1 or SS50377_17363-t26_1-p1.
- NADH + Peroxyaminoacrylate → 3-Aminoacrylate + H2O + NAD+ in the cytosol. Peroxyaminoacrylate reductase, encoded by SS50377_15354-t26_1-p1 or SS50377_15447-t26_1-p1.
- ATP + DAMP → ADP + DADP in the cytosol. Deoxyadenylate kinase (EC 2.7.4.11, 2.7.4.13, 2.7.4.3), encoded by (SS50377_10719-t26_1-p1 and SS50377_10719-t26_1-p1) or (SS50377_12479-t26_1-p1 and SS50377_12479-t26_1-p1) or (SS50377_15603-t26_1-p1 and SS50377_15603-t26_1-p1) or SS50377_10719-t26_1-p1 or SS50377_12479-t26_1-p1 or SS50377_14315-t26_1-p1.
- ATP + DADP → ADP + DATP in the cytosol. Nucleoside-diphosphate kinase (ATP:dADP) (EC 2.7.4.6), encoded by SS50377_10719-t26_1-p1 or SS50377_12479-t26_1-p1 or SS50377_15603-t26_1-p1 or SS50377_16834-t26_1-p1.
- GTP → 3',5'-Cyclic GMP + Diphosphate in the cytosol. Guanylate cyclase (EC 4.6.1.1, 4.6.1.2), encoded by SS50377_13411-t26_1-p1.
- 3',5'-Cyclic GMP + H2O → GMP + H+ in the cytosol. 3',5'-cyclic-nucleotide phosphodiesterase (EC 3.1.4.17, 3.1.4.35), no gene assigned.
- ATP + GMP → ADP + GDP in the cytosol. Guanylate kinase (GMP:ATP) (EC 2.7.4.8), encoded by SS50377_14315-t26_1-p1 or SS50377_16947-t26_1-p1 or SS50377_16948-t26_1-p1.
- H2O + XTP → H+ + Diphosphate + Xanthosine 5'-phosphate in the cytosol. Nucleoside triphosphate pyrophosphorylase (xtp) (EC 3.6.1.66, 3.6.1.-), encoded by SS50377_11223-t26_1-p1.
- H2O + Xanthosine 5'-phosphate → Phosphate + Xanthosine in the cytosol. 5'-nucleotidase (XMP) (EC 3.1.3.5), encoded by SS50377_16775-t26_1-p1.
- Phosphate + Xanthosine → Alpha-D-Ribose 1-phosphate + Xanthine in the cytosol. Purine-nucleoside phosphorylase (Xanthosine) (EC 2.4.2.1, 2.4.2.-), encoded by SS50377_17789-t26_1-p1.
- 5-Phospho-alpha-D-ribose 1-diphosphate + Xanthine → Diphosphate + Xanthosine 5'-phosphate in the cytosol. Xanthine phosphoribosyltransferase (EC 2.4.2.22, 2.4.2.8), encoded by SS50377_11891-t26_1-p1.
- Deoxyinosine + Phosphate → 2-Deoxy-D-ribose 1-phosphate + Hypoxanthine in the cytosol. Purine-nucleoside phosphorylase (Deoxyinosine) (EC 2.4.2.1, 2.4.2.4), encoded by SS50377_12260-t26_1-p1 or SS50377_17789-t26_1-p1.
- Hypoxanthine + 5-Phospho-alpha-D-ribose 1-diphosphate → IMP + Diphosphate in the cytosol. Hypoxanthine phosphoribosyltransferase (Hypoxanthine) (EC 2.4.2.8), encoded by SS50377_11891-t26_1-p1.
- H2O + IMP → Inosine + Phosphate in the cytosol. 5'-nucleotidase (IMP) (EC 3.1.3.5, 3.1.3.99), encoded by SS50377_16775-t26_1-p1.
- Inosine + Phosphate → Hypoxanthine + Alpha-D-Ribose 1-phosphate in the cytosol. Purine-nucleoside phosphorylase (Inosine) (EC 2.4.2.1, 2.4.2.15), encoded by SS50377_12260-t26_1-p1 or SS50377_17789-t26_1-p1.
- AMP + GTP → ADP + GDP in the cytosol. Adentylate kinase (GTP) (EC 2.7.4.10, 2.7.4.4), encoded by SS50377_10719-t26_1-p1 or SS50377_12479-t26_1-p1 or SS50377_15603-t26_1-p1.
- ATP → CAMP + Diphosphate in the cytosol. Adenylate cyclase (EC 4.6.1.1), encoded by SS50377_10734-t26_1-p1 or SS50377_13411-t26_1-p1.
- CAMP + H2O → AMP + H+ in the cytosol. 3',5'-cyclic-nucleotide phosphodiesterase (EC 3.1.4.17, 3.1.4.53), encoded by SS50377_13952-t26_1-p1.
- 2 ATP + H+ → P1,P4-Bis(5'-adenosyl) tetraphosphate + Diphosphate in the cytosol. Ap4A synthetase (EC 2.7.7), encoded by SS50377_10899-t26_1-p1 or SS50377_15012-t26_1-p1.
- P1,P4-Bis(5'-adenosyl) tetraphosphate + H2O → 2 ADP + 2 H+ in the cytosol. Ap4A hydrolase (EC 3.6.1.41), no gene assigned.
- Cytosine + H2O + H+ → Ammonium + Uracil in the cytosol. Cytosine deaminase (EC 3.5.4.1), encoded by SS50377_18385-t26_1-p1.
- 5-Phospho-alpha-D-ribose 1-diphosphate + Uracil → Diphosphate + UMP in the cytosol. Uracil phosphoribosyltransferase (EC 2.4.2.9), encoded by SS50377_11036-t26_1-p1.
- H2O + UMP → Phosphate + Uridine in the cytosol. 5'-nucleotidase (UMP) (EC 3.1.3.5), encoded by SS50377_16775-t26_1-p1.
- ATP + Uridine → ADP + H+ + UMP in the cytosol. Uridine kinase  ATPUridine (EC 2.7.1.213, 2.7.1.48), encoded by SS50377_11290-t26_1-p1 or SS50377_18430-t26_1-p1.
- ATP + UMP → ADP + UDP in the cytosol. UMP kinase (EC 2.7.4.14, 2.7.4.4, 2.7.4.22), encoded by SS50377_14315-t26_1-p1.
- GTP + Uridine → GDP + H+ + UMP in the cytosol. Uridine kinase (GTP:Uridine) (EC 2.7.1.48), encoded by SS50377_11290-t26_1-p1 or SS50377_18430-t26_1-p1.
- ATP + GDP → ADP + GTP in the cytosol. Nucleoside-diphosphate kinase (ATP:GDP) (EC 2.7.4.6), encoded by SS50377_10719-t26_1-p1 or SS50377_12479-t26_1-p1 or SS50377_15603-t26_1-p1 or SS50377_16834-t26_1-p1.
- ATP + UDP → ADP + UTP in the cytosol. Nucleoside-diphosphate kinase (ATP:UDP) (EC 2.7.4.6), encoded by SS50377_10719-t26_1-p1 or SS50377_12479-t26_1-p1 or SS50377_15603-t26_1-p1 or SS50377_16834-t26_1-p1.
- H2O + UTP → H+ + Diphosphate + UMP in the cytosol. Nucleoside triphosphate pyrophosphorylase (utp) (EC 3.6.1.8, 3.6.1.9), encoded by SS50377_11223-t26_1-p1.
- CMP + H2O → Cytidine + Phosphate in the cytosol. 5'-nucleotidase (CMP) (EC 3.1.3.5, 3.1.3.91), encoded by SS50377_16775-t26_1-p1.
- ATP + Cytidine → ADP + CMP + H+ in the cytosol. ATP:cytidine 5'-phosphotransferase (EC 2.7.1.213, 2.7.1.48), encoded by SS50377_18430-t26_1-p1.
- Cytidine + H2O + H+ → Ammonium + Uridine in the cytosol. Cytidine deaminase (EC 3.5.4.5), encoded by SS50377_17435-t26_1-p1.
- Cytidine + GTP → CMP + GDP + H+ in the cytosol. Cytidine kinase (GTP) (EC 2.7.1.213, 2.7.1.48), encoded by SS50377_11290-t26_1-p1 or SS50377_18430-t26_1-p1.
- DAMP + H2O → Deoxyadenosine + Phosphate in the cytosol. 5'-nucleotidase (dAMP) (EC 3.1.3.5, 3.1.3.89), encoded by SS50377_16775-t26_1-p1.
- Deoxyadenosine + Phosphate → 2-Deoxy-D-ribose 1-phosphate + Adenine in the cytosol. Purine-nucleoside phosphorylase (Deoxyadenosine) (EC 2.4.2.1), encoded by SS50377_12260-t26_1-p1 or SS50377_17789-t26_1-p1.
- Guanosine + Phosphate → Guanine + Alpha-D-Ribose 1-phosphate in the cytosol. Purine-nucleoside phosphorylase (Guanosine) (EC 2.4.2.1, 2.4.2.15), encoded by SS50377_12260-t26_1-p1 or SS50377_17789-t26_1-p1.
- AMP + ATP → 2 ADP in the cytosol. Adenylate kinase (EC 2.7.4.3), encoded by SS50377_10719-t26_1-p1 or SS50377_12479-t26_1-p1 or SS50377_14315-t26_1-p1 or SS50377_15603-t26_1-p1.
- AMP + ITP → ADP + IDP in the cytosol. Adentylate kinase (ITP), encoded by SS50377_10719-t26_1-p1 or SS50377_12479-t26_1-p1 or SS50377_15603-t26_1-p1.
- ATP + CMP → ADP + CDP in the cytosol. Cytidylate kinase (CMP) (EC 2.7.4.14, 2.7.4.25), encoded by SS50377_14315-t26_1-p1.
- ATP + CDP → ADP + CTP in the cytosol. Nucleoside-diphosphate kinase (ATP:CDP) (EC 2.7.4.6), encoded by SS50377_10719-t26_1-p1 or SS50377_12479-t26_1-p1 or SS50377_15603-t26_1-p1 or SS50377_16834-t26_1-p1.
- ATP + DCMP → ADP + DCDP in the cytosol. Cytidylate kinase (dCMP) (EC 2.7.4.13, 2.7.4.25, 2.7.4.14), encoded by SS50377_14315-t26_1-p1.
- ATP + DCDP → ADP + DCTP in the cytosol. Nucleoside-diphosphate kinase (ATP:dCDP) (EC 2.7.4.6), encoded by SS50377_10719-t26_1-p1 or SS50377_12479-t26_1-p1 or SS50377_15603-t26_1-p1 or SS50377_16834-t26_1-p1.
- DCMP + H2O → Deoxycytidine + Phosphate in the cytosol. 5'-nucleotidase (dCMP) (EC 3.1.3.5, 3.1.3.89), encoded by SS50377_16775-t26_1-p1.
- Deoxycytidine + H2O + H+ → Deoxyuridine + Ammonium in the cytosol. Deoxycytidine deaminase (EC 3.5.4.5), encoded by SS50377_17435-t26_1-p1.
- ATP + Deoxyuridine → ADP + DUMP + H+ in the cytosol. Deoxyuridine kinase (ATP:Deoxyuridine) (EC 2.7.1.21, 2.7.1.145), encoded by SS50377_15257-t26_1-p1.
- DUMP + H2O → Deoxyuridine + Phosphate in the cytosol. 5'-nucleotidase (dUMP) (EC 3.1.3.5, 3.1.3.89), encoded by SS50377_16775-t26_1-p1.
- Deoxyuridine + Phosphate → 2-Deoxy-D-ribose 1-phosphate + Uracil in the cytosol. Deoxyuridine phosphorylase (EC 2.4.2.2, 2.4.2.1, 2.4.2.3, 2.4.2.4), encoded by SS50377_12260-t26_1-p1 or SS50377_17789-t26_1-p1.
- ATP + DUMP → ADP + DUDP in the cytosol. Uridylate kinase (dUMP) (EC 2.7.4.9, 2.7.4.13, 2.7.4.4), encoded by SS50377_14315-t26_1-p1.
- ATP + DUDP → ADP + DUTP in the cytosol. Nucleoside-diphosphate kinase (ATP:dUDP) (EC 2.7.4.6), encoded by SS50377_10719-t26_1-p1 or SS50377_12479-t26_1-p1 or SS50377_15603-t26_1-p1 or SS50377_16834-t26_1-p1.
- DUTP + H2O → DUMP + H+ + Diphosphate in the cytosol. DUTP diphosphatase (EC 3.6.1.23, 3.6.1.9, 3.6.1.-), encoded by SS50377_11223-t26_1-p1 or SS50377_12292-t26_1-p1.
- GTP + H2O → GMP + H+ + Diphosphate in the cytosol. Nucleoside triphosphate pyrophosphorylase (gtp) (EC 3.6.1.8, 3.6.1.9, 3.6.1.-), encoded by SS50377_11223-t26_1-p1.
- H2O + ITP → H+ + IMP + Diphosphate in the cytosol. Nucleoside triphosphate pyrophosphorylase (itp) (EC 3.6.1.8, 3.6.1.9, 3.6.1.-), encoded by SS50377_11223-t26_1-p1.
- ATP + DGDP → ADP + DGTP in the cytosol. Nucleoside-diphosphate kinase (ATP:dGDP) (EC 2.7.4.6), encoded by SS50377_10719-t26_1-p1 or SS50377_12479-t26_1-p1 or SS50377_15603-t26_1-p1 or SS50377_16834-t26_1-p1.
- DGTP + H2O → DGMP + H+ + Diphosphate in the cytosol. Nucleoside triphosphate pyrophosphorylase (dgtp) (EC 3.6.1.19, 3.6.1.9, 3.6.1.-), encoded by SS50377_11223-t26_1-p1.
- DGMP + H2O → Deoxyguanosine + Phosphate in the cytosol. 5'-nucleotidase (dGMP) (EC 3.1.3.5, 3.1.3.89), encoded by SS50377_16775-t26_1-p1.
- Deoxyguanosine + Phosphate → 2-Deoxy-D-ribose 1-phosphate + Guanine in the cytosol. Purine-nucleoside phosphorylase (Deoxyguanosine) (EC 2.4.2.1, 2.4.2.4), encoded by SS50377_12260-t26_1-p1 or SS50377_17789-t26_1-p1.
- ATP + DGMP → ADP + DGDP in the cytosol. Deoxyguanylate kinase (dGMP:ATP) (EC 2.7.4.13, 2.7.4.8, 2.7.4.12), encoded by SS50377_14315-t26_1-p1 or SS50377_16947-t26_1-p1 or SS50377_16948-t26_1-p1.
- DTMP + H2O → Phosphate + Thymidine in the cytosol. 5'-nucleotidase (dTMP) (EC 3.1.3.35, 3.1.3.5, 3.1.3.89), encoded by SS50377_16775-t26_1-p1.
- ATP + Thymidine → ADP + DTMP + H+ in the cytosol. Thymidine kinase (ATP:thymidine) (EC 2.7.1.21, 2.7.1.145), encoded by SS50377_15257-t26_1-p1.
- ATP + DTMP → ADP + DTDP in the cytosol. DTMP kinase (EC 2.7.4.9, 2.7.4.13, 2.7.4.12), encoded by SS50377_15755-t26_1-p1.
- ATP + DTDP → ADP + DTTP in the cytosol. Nucleoside-diphosphate kinase (ATP:dTDP) (EC 2.7.4.6), encoded by SS50377_10719-t26_1-p1 or SS50377_12479-t26_1-p1 or SS50377_15603-t26_1-p1 or SS50377_16834-t26_1-p1.

Genes: SS50377_10719-t26_1-p1, SS50377_12479-t26_1-p1, SS50377_15603-t26_1-p1, SS50377_17730-t26_1-p1, SS50377_15257-t26_1-p1, SS50377_11223-t26_1-p1, SS50377_12292-t26_1-p1, SS50377_16834-t26_1-p1, SS50377_16775-t26_1-p1, SS50377_15354-t26_1-p1, SS50377_15447-t26_1-p1, SS50377_12260-t26_1-p1, SS50377_17789-t26_1-p1, SS50377_18430-t26_1-p1, SS50377_14315-t26_1-p1, SS50377_16947-t26_1-p1, SS50377_16948-t26_1-p1, SS50377_13411-t26_1-p1, SS50377_11891-t26_1-p1, SS50377_11036-t26_1-p1, SS50377_11290-t26_1-p1, SS50377_10734-t26_1-p1, SS50377_10617-t26_1-p1, SS50377_10627-t26_1-p1, SS50377_17363-t26_1-p1, SS50377_10899-t26_1-p1, SS50377_15012-t26_1-p1, SS50377_18385-t26_1-p1, SS50377_17435-t26_1-p1, SS50377_15755-t26_1-p1, SS50377_13952-t26_1-p1